# Metabolic pathways - Roseomonas gilardii (part 3 of 9)
KEGG pathway rgi01100
Organism: Roseomonas gilardii (Prokaryotes > Bacteria > Alphaproteobacteria > Roseomonas)
Derived from the reference map by orthology, which does not show that the pathway is active here.

[Galactonate degradation, De Ley-Doudoroff pathway, galactonate => glycerate-3P (module M00552, complete in this genome)]
Step 3: 2-Dehydro-3-deoxy-6-phospho-D-galactonate <=> D-Glyceraldehyde 3-phosphate. 2-Dehydro-3-deoxy-6-phospho-D-galactonate <=> Pyruvate + D-Glyceraldehyde 3-phosphate (R01064, EC 4.1.2.21). Catalysed by 2-dehydro-3-deoxyphosphogalactonate aldolase: RGI145_05105.
Step 4: D-Glyceraldehyde 3-phosphate <=> 3-Phospho-D-glyceroyl phosphate. Reaction R01061 (RGI145_07005), as in step 6 of module M00001.
Step 5: 3-Phospho-D-glyceroyl phosphate <=> 3-Phospho-D-glycerate. Reaction R01512 (pgk), as in step 7 of module M00001.

[Pyrimidine degradation, uracil => 3-hydroxypropanoate (module M00939, complete in this genome)]
Step 1: Uracil <=> (Z)-3-Ureidoacrylate peracid. Uracil + Reduced FMN + Oxygen <=> (Z)-3-Ureidoacrylate peracid + FMN (R09936, EC 1.14.99.46). Catalysed by pyrimidine oxygenase: RGI145_06135, RGI145_14655; flavin reductase: RGI145_04490.
Step 2: (Z)-3-Ureidoacrylate peracid <=> (Z)-3-Peroxyaminoacrylate. (Z)-3-Ureidoacrylate peracid + H2O <=> (Z)-3-Peroxyaminoacrylate + Carbamate (R09947, EC 3.5.1.110). Catalysed by ureidoacrylate peracid hydrolase: RGI145_17075, RGI145_17080.
Step 3: (Z)-3-Peroxyaminoacrylate <=> Aminoacrylate (R09982). Catalysed by aminoacrylate peracid reductase: RGI145_16485.
Step 4: Aminoacrylate <=> 3-Oxopropanoate. Aminoacrylate + H2O <=> 3-Oxopropanoate + Ammonia (R09983, EC 3.5.1.-). Catalysed by aminoacrylate hydrolase: RGI145_16480.
Step 5: 3-Oxopropanoate <=> 3-Hydroxypropanoate. 3-Hydroxypropanoate + NADP+ <=> 3-Oxopropanoate + NADPH + H+ (R09289, EC 1.1.1.-). Catalysed by 3-hydroxypropanoate dehydrogenase: RGI145_01275; 3-hydroxy acid dehydrogenase / malonic semialdehyde reductase: RGI145_12610.

[Adenine ribonucleotide biosynthesis, IMP => ADP,ATP (module M00049, complete in this genome)]
Step 1: IMP <=> N6-(1,2-Dicarboxyethyl)-AMP. GTP + IMP + L-Aspartate <=> GDP + Orthophosphate + N6-(1,2-Dicarboxyethyl)-AMP (R01135, EC 6.3.4.4). Catalysed by adenylosuccinate synthase: RGI145_10650.
Step 2: N6-(1,2-Dicarboxyethyl)-AMP <=> AMP. N6-(1,2-Dicarboxyethyl)-AMP <=> Fumarate + AMP (R01083, EC 4.3.2.2). Catalysed by adenylosuccinate lyase: RGI145_03350.
Step 3: AMP <=> ADP. ATP + AMP <=> 2 ADP (R00127, EC 2.7.4.3). Catalysed by adenylate kinase: RGI145_13660.
Step 4: ADP <=> ATP. ATP + NDP <=> ADP + Nucleoside triphosphate (R00331, EC 2.7.4.6). Catalysed by nucleoside-diphosphate kinase: RGI145_04620.

[C1-unit interconversion, prokaryotes (module M00140, complete in this genome)]
Step 1: Tetrahydrofolate <=> 5,10-Methylenetetrahydrofolate. 5,10-Methylenetetrahydrofolate + Glycine + H2O <=> Tetrahydrofolate + L-Serine (R00945, EC 2.1.2.1). Catalysed by glycine hydroxymethyltransferase: glyA (RGI145_08805).
Step 2: 5,10-Methylenetetrahydrofolate <=> 5,10-Methenyltetrahydrofolate. 5,10-Methylenetetrahydrofolate + NADP+ <=> 5,10-Methenyltetrahydrofolate + NADPH (R01220, EC 1.5.1.5). Catalysed by methylenetetrahydrofolate dehydrogenase (NADP+) / methenyltetrahydrofolate cyclohydrolase: RGI145_01670.
Step 3: 5,10-Methenyltetrahydrofolate <=> 10-Formyltetrahydrofolate. 5,10-Methenyltetrahydrofolate + H2O <=> 10-Formyltetrahydrofolate + H+ (R01655, EC 3.5.4.9). Catalysed by methylenetetrahydrofolate dehydrogenase (NADP+) / methenyltetrahydrofolate cyclohydrolase: RGI145_01670.
Step 4: 10-Formyltetrahydrofolate <=> Tetrahydrofolate. Tetrahydrofolate + Formate + ATP <=> ADP + Orthophosphate + 10-Formyltetrahydrofolate (R00943, EC 6.3.4.3). Catalysed by formate--tetrahydrofolate ligase: RGI145_04330.

[Entner-Doudoroff pathway, glucose-6P => glyceraldehyde-3P + pyruvate (module M00008, complete in this genome)]
Step 1: beta-D-Glucose 6-phosphate <=> D-Glucono-1,5-lactone 6-phosphate. beta-D-Glucose 6-phosphate + NADP+ <=> D-Glucono-1,5-lactone 6-phosphate + NADPH + H+ (R02736, EC 1.1.1.363, 1.1.1.49). Catalysed by glucose-6-phosphate 1-dehydrogenase: RGI145_16225.
Step 2: D-Glucono-1,5-lactone 6-phosphate <=> 6-Phospho-D-gluconate. D-Glucono-1,5-lactone 6-phosphate + H2O <=> 6-Phospho-D-gluconate (R02035, EC 3.1.1.31). Catalysed by 6-phosphogluconolactonase: RGI145_16710, RGI145_21710, RGI145_23380.
Step 3: 6-Phospho-D-gluconate <=> 2-Dehydro-3-deoxy-6-phospho-D-gluconate. 6-Phospho-D-gluconate <=> 2-Dehydro-3-deoxy-6-phospho-D-gluconate + H2O (R02036, EC 4.2.1.12). Catalysed by phosphogluconate dehydratase: RGI145_16230.
Step 4: 2-Dehydro-3-deoxy-6-phospho-D-gluconate <=> D-Glyceraldehyde 3-phosphate + Pyruvate (R05605, EC 4.1.2.14). Catalysed by 2-dehydro-3-deoxyphosphogluconate aldolase / (4S)-4-hydroxy-2-oxoglutarate aldolase: RGI145_08115.

[Glycine cleavage system (module M00621, complete in this genome)]
Step 1: Glycine + Lipoylprotein <=> [Protein]-S8-aminomethyldihydrolipoyllysine + CO2 (R03425, EC 1.4.4.2). Catalysed by glycine cleavage system P protein (glycine dehydrogenase): RGI145_14455.
Step 2: [Protein]-S8-aminomethyldihydrolipoyllysine + Tetrahydrofolate <=> Dihydrolipoylprotein + 5,10-Methylenetetrahydrofolate + Ammonia (R04125, EC 2.1.2.10). Catalysed by glycine cleavage system T protein (aminomethyltransferase): gcvT (RGI145_14465).
Step 3: Dihydrolipoylprotein <=> Lipoylprotein. Dihydrolipoylprotein + NAD+ <=> Lipoylprotein + NADH + H+ (R03815, EC 1.8.1.4). Catalysed by dihydrolipoyl dehydrogenase: RGI145_08980, RGI145_15915.
Step 4: From the substrate of step 2: Glycine + Tetrahydrofolate <=> Ammonia + 5,10-Methylenetetrahydrofolate. Glycine + Tetrahydrofolate + NAD+ <=> 5,10-Methylenetetrahydrofolate + Ammonia + CO2 + NADH + H+ (R01221, EC 1.4.1.27). Catalysed by glycine cleavage system P protein (glycine dehydrogenase): RGI145_14455; dihydrolipoyl dehydrogenase: RGI145_08980, RGI145_15915; glycine cleavage system T protein (aminomethyltransferase): gcvT; glycine cleavage system H protein: RGI145_14460.

[Catechol ortho-cleavage, catechol => 3-oxoadipate (module M00568, complete in this genome)]
Step 1: Catechol <=> cis,cis-Muconate. Catechol + Oxygen <=> cis,cis-Muconate (R00817, EC 1.13.11.1). Catalysed by catechol 1,2-dioxygenase: RGI145_20860.
Step 2: cis,cis-Muconate <=> (S)-5-Oxo-2,5-dihydrofuran-2-acetate (R06989, EC 5.5.1.1). Catalysed by muconate cycloisomerase: RGI145_05910, RGI145_20855.
Step 3: (S)-5-Oxo-2,5-dihydrofuran-2-acetate <=> 2-Oxo-2,3-dihydrofuran-5-acetate (R06990, EC 5.3.3.4). Catalysed by muconolactone D-isomerase: RGI145_20850.
Step 4: 2-Oxo-2,3-dihydrofuran-5-acetate <=> 3-Oxoadipate. 2-Oxo-2,3-dihydrofuran-5-acetate + H2O <=> 3-Oxoadipate (R02991, EC 3.1.1.24). Catalysed by 3-oxoadipate enol-lactonase: RGI145_07095; 3-oxoadipate enol-lactonase / 4-carboxymuconolactone decarboxylase: RGI145_19280.

[Leucine biosynthesis, 2-oxoisovalerate => 2-oxoisocaproate (module M00432, complete in this genome)]
Step 1: 3-Methyl-2-oxobutanoic acid + Acetyl-CoA <=> alpha-Isopropylmalate. alpha-Isopropylmalate + CoA <=> Acetyl-CoA + 3-Methyl-2-oxobutanoic acid + H2O (R01213, EC 2.3.3.13). Catalysed by 2-isopropylmalate synthase: RGI145_11050.
Step 2: alpha-Isopropylmalate => (2R,3S)-3-Isopropylmalate. alpha-Isopropylmalate <=> 2-Isopropylmaleate + H2O (R03968, EC 4.2.1.33). Catalysed by 3-isopropylmalate/(R)-2-methylmalate dehydratase large subunit: RGI145_07650, RGI145_19765; 3-isopropylmalate/(R)-2-methylmalate dehydratase small subunit: RGI145_07655. Then: (2R,3S)-3-Isopropylmalate <=> 2-Isopropylmaleate + H2O (R04001, EC 4.2.1.33). Catalysed by 3-isopropylmalate/(R)-2-methylmalate dehydratase large subunit: RGI145_07650, RGI145_19765; 3-isopropylmalate/(R)-2-methylmalate dehydratase small subunit: RGI145_07655.
Step 3: (2R,3S)-3-Isopropylmalate <=> 4-Methyl-2-oxopentanoate. (2R,3S)-3-Isopropylmalate + NAD+ <=> (2S)-2-Isopropyl-3-oxosuccinate + NADH + H+ (R04426, EC 1.1.1.85). Catalysed by 3-isopropylmalate dehydrogenase: RGI145_07660. Then: 4-Methyl-2-oxopentanoate + CO2 <=> (2S)-2-Isopropyl-3-oxosuccinate (R01652). Non-enzymatic.

[Fatty acid biosynthesis, initiation (module M00082, complete in this genome)]
Step 1: Acetyl-CoA <=> Malonyl-CoA. ATP + Acetyl-CoA + HCO3- <=> ADP + Orthophosphate + Malonyl-CoA (R00742, EC 6.4.1.2). Catalysed by acetyl-CoA carboxylase, biotin carboxylase subunit: RGI145_11130, RGI145_22085; acetyl-CoA carboxylase carboxyl transferase subunit alpha: RGI145_12530; acetyl-CoA carboxylase carboxyl transferase subunit beta: RGI145_19115; acetyl-CoA carboxylase biotin carboxyl carrier protein: RGI145_11125, RGI145_22080.
Step 2: Malonyl-CoA <=> Malonyl-[acyl-carrier protein]. Malonyl-CoA + Acyl-carrier protein <=> CoA + Malonyl-[acyl-carrier protein] (R01626, EC 2.3.1.39). Catalysed by [acyl-carrier-protein] S-malonyltransferase: RGI145_11270, RGI145_15645.
Step 3: From the substrate of step 1: Acetyl-CoA <=> Acetyl-[acyl-carrier protein]. Reaction R01624. No gene is listed for this step.
Step 4: Acetyl-[acyl-carrier protein] + Malonyl-[acyl-carrier protein] <=> Acetoacetyl-[acp]. Reaction R04355 (RGI145_21305, RGI145_05720, RGI145_05725, RGI145_11285), as in step 1 of module M00083.
* Alternative to steps 3-4: Acetyl-CoA + Malonyl-[acyl-carrier protein] <=> Acetoacetyl-[acp]. Acetyl-CoA + Malonyl-[acyl-carrier protein] <=> Acetoacetyl-[acp] + CoA + CO2 (R10707, EC 2.3.1.180). Catalysed by 3-oxoacyl-[acyl-carrier-protein] synthase III: RGI145_08735.

[dTDP-L-Rha biosynthesis, Glc-1P => dTDP-L-Rha (module M00793, complete in this genome)]
Step 1: D-Glucose 1-phosphate <=> dTDP-glucose. dTTP + D-Glucose 1-phosphate <=> Diphosphate + dTDP-glucose (R02328, EC 2.7.7.24). Catalysed by glucose-1-phosphate thymidylyltransferase: RGI145_18340, RGI145_22795.
Step 2: dTDP-glucose <=> dTDP-4-oxo-6-deoxy-D-glucose. dTDP-glucose <=> dTDP-4-oxo-6-deoxy-D-glucose + H2O (R06513, EC 4.2.1.46). Catalysed by dTDP-glucose 4,6-dehydratase: RGI145_18345, RGI145_22805.
Step 3: dTDP-4-oxo-6-deoxy-D-glucose <=> dTDP-4-dehydro-beta-L-rhamnose (R06514, EC 5.1.3.13). Catalysed by dTDP-4-dehydrorhamnose 3,5-epimerase: RGI145_01320, RGI145_22810.
Step 4: dTDP-4-dehydro-beta-L-rhamnose <=> dTDP-L-rhamnose. dTDP-L-rhamnose + NADP+ <=> dTDP-4-dehydro-beta-L-rhamnose + NADPH + H+ (R02777, EC 1.1.1.133). Catalysed by dTDP-4-dehydrorhamnose reductase: RGI145_22800.

[Guanine ribonucleotide degradation, GMP => Urate (module M00959, complete in this genome)]
Step 1: GMP <=> Guanosine. GMP + H2O <=> Guanosine + Orthophosphate (R01227, EC 3.1.3.5). Catalysed by 5'-nucleotidase / UDP-sugar diphosphatase: RGI145_18445.
Step 2: Guanosine <=> Guanine. Guanosine + Orthophosphate <=> Guanine + alpha-D-Ribose 1-phosphate (R02147, EC 2.4.2.1). Catalysed by purine-nucleoside/S-methyl-5'-thioadenosine phosphorylase / adenosine deaminase: RGI145_03230.
Step 3: Guanine <=> Xanthine. Guanine + H2O <=> Xanthine + Ammonia (R01676, EC 3.5.4.3). Catalysed by guanine deaminase: RGI145_05310.
Step 4: Xanthine <=> Urate. Reaction R02103 (RGI145_02055, RGI145_18325, RGI145_20515, RGI145_02060, RGI145_18330, RGI145_20520, RGI145_02195, RGI145_02190, RGI145_02065, RGI145_18335, RGI145_20525), as in step 7 of module M00958.

[Serine biosynthesis, glycerate-3P => serine (module M00020, complete in this genome)]
Step 1: 3-Phospho-D-glycerate <=> 3-Phosphonooxypyruvate. 3-Phospho-D-glycerate + NAD+ <=> 3-Phosphonooxypyruvate + NADH + H+ (R01513, EC 1.1.1.95). Catalysed by D-3-phosphoglycerate dehydrogenase / 2-oxoglutarate reductase: RGI145_12790, RGI145_18640, RGI145_21745.
Step 2: 3-Phosphonooxypyruvate <=> O-Phospho-L-serine. O-Phospho-L-serine + 2-Oxoglutarate <=> 3-Phosphonooxypyruvate + L-Glutamate (R04173, EC 2.6.1.52). Catalysed by phosphoserine aminotransferase: RGI145_10665.
Step 3: O-Phospho-L-serine <=> L-Serine. O-Phospho-L-serine + H2O <=> L-Serine + Orthophosphate (R00582, EC 3.1.3.3). Catalysed by phosphoserine phosphatase: RGI145_05395.

[Proline biosynthesis, glutamate => proline (module M00015, complete in this genome)]
Step 1: L-Glutamate <=> L-Glutamyl 5-phosphate. ATP + L-Glutamate <=> ADP + L-Glutamyl 5-phosphate (R00239, EC 2.7.2.11). Catalysed by glutamate 5-kinase: RGI145_02265.
Step 2: L-Glutamyl 5-phosphate <=> L-Glutamate 5-semialdehyde. L-Glutamate 5-semialdehyde + Orthophosphate + NADP+ <=> L-Glutamyl 5-phosphate + NADPH + H+ (R03313, EC 1.2.1.41). Catalysed by glutamate-5-semialdehyde dehydrogenase: RGI145_11225.
Step 3: L-Glutamate 5-semialdehyde <=> (S)-1-Pyrroline-5-carboxylate. L-Glutamate 5-semialdehyde <=> (S)-1-Pyrroline-5-carboxylate + H2O (R03314). Non-enzymatic.
Step 4: (S)-1-Pyrroline-5-carboxylate <=> L-Proline. L-Proline + NADP+ <=> (S)-1-Pyrroline-5-carboxylate + NADPH + H+ (R01251, EC 1.5.1.2). Catalysed by pyrroline-5-carboxylate reductase: RGI145_03200.

[Phosphatidylcholine (PC) biosynthesis, PE => PC (module M00091, complete in this genome)]
Step 1: Phosphatidylethanolamine <=> Phosphatidyl-N-methylethanolamine. S-Adenosyl-L-methionine + Phosphatidylethanolamine <=> S-Adenosyl-L-homocysteine + Phosphatidyl-N-methylethanolamine (R02056, EC 2.1.1.17). Catalysed by phosphatidylethanolamine/phosphatidyl-N-methylethanolamine N-methyltransferase: RGI145_03660, RGI145_20190.
Step 2: Phosphatidyl-N-methylethanolamine <=> Phosphatidyl-N-dimethylethanolamine. S-Adenosyl-L-methionine + Phosphatidyl-N-methylethanolamine <=> S-Adenosyl-L-homocysteine + Phosphatidyl-N-dimethylethanolamine (R03424, EC 2.1.1.71). Catalysed by phosphatidylethanolamine/phosphatidyl-N-methylethanolamine N-methyltransferase: RGI145_03660, RGI145_20190.
Step 3: Phosphatidyl-N-dimethylethanolamine <=> Phosphatidylcholine. S-Adenosyl-L-methionine + Phosphatidyl-N-dimethylethanolamine <=> S-Adenosyl-L-homocysteine + Phosphatidylcholine (R01320, EC 2.1.1.71). Catalysed by phosphatidylethanolamine/phosphatidyl-N-methylethanolamine N-methyltransferase: RGI145_03660, RGI145_20190.

[Phosphatidylethanolamine (PE) biosynthesis, PA => PS => PE (module M00093, complete in this genome)]
Step 1: Phosphatidate <=> CDP-diacylglycerol. CTP + Phosphatidate <=> Diphosphate + CDP-diacylglycerol (R01799, EC 2.7.7.41). Catalysed by phosphatidate cytidylyltransferase: RGI145_10295.
Step 2: CDP-diacylglycerol <=> Phosphatidylserine. CDP-diacylglycerol + L-Serine <=> CMP + Phosphatidylserine (R01800, EC 2.7.8.8). Catalysed by CDP-diacylglycerol---serine O-phosphatidyltransferase: RGI145_04465.
Step 3: Phosphatidylserine <=> Phosphatidylethanolamine. Phosphatidylserine <=> Phosphatidylethanolamine + CO2 (R02055, EC 4.1.1.65). Catalysed by phosphatidylserine decarboxylase: RGI145_04460.

[Arginine biosynthesis, ornithine => arginine (module M00844, complete in this genome)]
Step 1: Carbamoyl phosphate + L-Ornithine <=> L-Citrulline. Carbamoyl phosphate + L-Ornithine <=> Orthophosphate + L-Citrulline (R01398, EC 2.1.3.3). Catalysed by ornithine carbamoyltransferase: RGI145_04760.
Step 2: L-Citrulline + L-Aspartate <=> N-(L-Arginino)succinate. ATP + L-Citrulline + L-Aspartate <=> AMP + Diphosphate + N-(L-Arginino)succinate (R01954, EC 6.3.4.5). Catalysed by argininosuccinate synthase: RGI145_01655.
Step 3: N-(L-Arginino)succinate <=> L-Arginine + Fumarate. N-(L-Arginino)succinate <=> Fumarate + L-Arginine (R01086, EC 4.3.2.1). Catalysed by argininosuccinate lyase: RGI145_16415.

[GDP-Man biosynthesis, Fru-6P => GDP-Man (module M01000, complete in this genome)]
Step 1: D-Fructose 6-phosphate <=> D-Mannose 6-phosphate. D-Mannose 6-phosphate <=> D-Fructose 6-phosphate (R00772, EC 5.3.1.8). Catalysed by mannose-1-phosphate guanylyltransferase / mannose-6-phosphate isomerase: RGI145_10925.
Step 2: D-Mannose 6-phosphate <=> D-Mannose 1-phosphate (R01818, EC 5.4.2.8). Catalysed by phosphomannomutase: RGI145_05530.
Step 3: D-Mannose 1-phosphate <=> GDP-mannose. GTP + D-Mannose 1-phosphate <=> Diphosphate + GDP-mannose (R00885, EC 2.7.7.13). Catalysed by mannose-1-phosphate guanylyltransferase / mannose-6-phosphate isomerase: RGI145_10925.

[GDP-D-Rha biosynthesis, GDP-Man => GDP-D-Rha (module M01018, complete in this genome)]
Step 1: GDP-mannose <=> GDP-4-dehydro-6-deoxy-D-mannose. GDP-mannose <=> GDP-4-dehydro-6-deoxy-D-mannose + H2O (R00888, EC 4.2.1.47). Catalysed by GDPmannose 4,6-dehydratase: RGI145_01430.
Step 2: GDP-4-dehydro-6-deoxy-D-mannose <=> GDP-6-deoxy-D-mannose. GDP-6-deoxy-D-mannose + NAD+ <=> GDP-4-dehydro-6-deoxy-D-mannose + NADH + H+ (R03397, EC 1.1.1.281). Catalysed by GDP-4-dehydro-6-deoxy-D-mannose reductase: RGI145_01425. Alternatively: GDP-6-deoxy-D-mannose + NADP+ <=> GDP-4-dehydro-6-deoxy-D-mannose + NADPH + H+ (R03399, EC 1.1.1.281). Catalysed by GDP-4-dehydro-6-deoxy-D-mannose reductase: RGI145_01425.

[Polyamine biosynthesis, arginine => ornithine => putrescine (module M00134, complete in this genome)]
Step 1: L-Arginine <=> L-Ornithine. L-Arginine + H2O <=> L-Ornithine + Urea (R00551, EC 3.5.3.1). Catalysed by arginase: RGI145_18295.
Step 2: L-Ornithine <=> Putrescine. L-Ornithine <=> Putrescine + CO2 (R00670, EC 4.1.1.17). Catalysed by ornithine decarboxylase: RGI145_11105, RGI145_21275.

[Glutathione biosynthesis, glutamate => glutathione (module M00118, complete in this genome)]
Step 1: L-Glutamate <=> gamma-L-Glutamyl-L-cysteine. ATP + L-Glutamate + L-Cysteine <=> ADP + Orthophosphate + gamma-L-Glutamyl-L-cysteine (R00894, EC 6.3.2.2). Catalysed by glutamate---cysteine ligase: RGI145_01745.
Step 2: gamma-L-Glutamyl-L-cysteine <=> Glutathione. ATP + gamma-L-Glutamyl-L-cysteine + Glycine <=> ADP + Orthophosphate + Glutathione (R00497, EC 6.3.2.3). Catalysed by glutathione synthase: RGI145_01790.

[Assimilatory nitrate reduction, nitrate => ammonia (module M00531, complete in this genome)]
Step 1: Nitrate <=> Nitrite. Nitrite + Acceptor + H2O <=> Nitrate + Reduced acceptor (R00798, EC 1.7.99.-). Catalysed by assimilatory nitrate reductase catalytic subunit: RGI145_04685.
Step 2: Nitrite <=> Ammonia. Ammonia + 2 H2O + 6 Oxidized ferredoxin <=> Nitrite + 6 Reduced ferredoxin + 6 H+ (R00790, EC 1.7.7.1). Catalysed by ferredoxin-nitrite reductase: nirA (RGI145_04695).

[Phosphate acetyltransferase-acetate kinase pathway, acetyl-CoA => acetate (module M00579, complete in this genome)]
Step 1: Acetyl-CoA <=> Acetyl phosphate. Acetyl-CoA + Orthophosphate <=> CoA + Acetyl phosphate (R00230, EC 2.3.1.8). Catalysed by phosphate acetyltransferase: RGI145_18710.
Step 2: Acetyl phosphate <=> Acetate. ATP + Acetate <=> ADP + Acetyl phosphate (R00315, EC 2.7.2.1). Catalysed by acetate kinase: RGI145_18705.

[CAM (Crassulacean acid metabolism), light (module M00169, complete in this genome)]
Step 1: (S)-Malate <=> Pyruvate + CO2. (S)-Malate + NADP+ <=> Pyruvate + CO2 + NADPH + H+ (R00216, EC 1.1.1.40). Catalysed by malate dehydrogenase (oxaloacetate-decarboxylating)(NADP+): RGI145_05555, RGI145_16400.
Step 2: Pyruvate <=> Phosphoenolpyruvate. ATP + Pyruvate + Orthophosphate <=> AMP + Phosphoenolpyruvate + Diphosphate (R00206, EC 2.7.9.1). Catalysed by pyruvate, orthophosphate dikinase: RGI145_11740.

[Lipoic acid biosynthesis, plants and bacteria, octanoyl-ACP => dihydrolipoyl-E2/H (module M00881, complete in this genome)]
Step 1: Octanoyl-[acp] <=> [Lipoyl-carrier protein E2]-N6-octanoyl-L-lysine. Reaction R12427. No gene is listed for this step.
Step 2: [Lipoyl-carrier protein E2]-N6-octanoyl-L-lysine <=> Enzyme N6-(dihydrolipoyl)lysine. [Lipoyl-carrier protein E2]-N6-octanoyl-L-lysine + [Fe-S] cluster scaffold protein carrying a [4Fe-4S]2+ cluster + 2 S-Adenosyl-L-methionine + 2 Reduced [2Fe-2S] ferredoxin + 8 H+ <=> Enzyme N6-(dihydrolipoyl)lysine + [Fe-S] cluster scaffold protein + 2 Hydrogen sulfide + 4 Fe2+ + 2 L-Methionine + 2 5'-Deoxyadenosine + 2 Oxidized [2Fe-2S] ferredoxin (R12423, EC 2.8.1.8). Catalysed by lipoyl synthase: RGI145_08975.
Step 3: From the substrate of step 1: Octanoyl-[acp] <=> [Glycine cleavage system H]-N6-octanoyl-L-lysine. Reaction R12428. No gene is listed for this step.
Step 4: [Glycine cleavage system H]-N6-octanoyl-L-lysine <=> Dihydrolipoylprotein. [Glycine cleavage system H]-N6-octanoyl-L-lysine + [Fe-S] cluster scaffold protein carrying a [4Fe-4S]2+ cluster + 2 S-Adenosyl-L-methionine + 2 Reduced [2Fe-2S] ferredoxin + 8 H+ <=> Dihydrolipoylprotein + [Fe-S] cluster scaffold protein + 2 Hydrogen sulfide + 4 Fe2+ + 2 L-Methionine + 2 5'-Deoxyadenosine + 2 Oxidized [2Fe-2S] ferredoxin (R12424, EC 2.8.1.8). Catalysed by lipoyl synthase: RGI145_08975.

[Proline degradation, proline => glutamate (module M00970, complete in this genome)]
Step 1: L-Proline <=> (S)-1-Pyrroline-5-carboxylate. L-Proline + Quinone <=> (S)-1-Pyrroline-5-carboxylate + Hydroquinone (R01253, EC 1.5.5.2). Catalysed by RHH-type transcriptional regulator, proline utilization regulon repressor / proline dehydrogenase / delta 1-pyrroline-5-carboxylate dehydrogenase: putA (RGI145_15690).
Step 2: (S)-1-Pyrroline-5-carboxylate <=> L-Glutamate 5-semialdehyde. L-Glutamate 5-semialdehyde <=> (S)-1-Pyrroline-5-carboxylate + H2O (R03314). Non-enzymatic.
Step 3: L-Glutamate 5-semialdehyde <=> L-Glutamate. L-Glutamate 5-semialdehyde + NADP+ + H2O <=> L-Glutamate + NADPH + H+ (R13148, EC 1.2.1.88). Catalysed by RHH-type transcriptional regulator, proline utilization regulon repressor / proline dehydrogenase / delta 1-pyrroline-5-carboxylate dehydrogenase: putA.

[UDP-GlcA/GalA biosynthesis, UDP-Glc => UDP-GlcA => UDP-GalA (module M00999, complete in this genome)]
Step 1: UDP-glucose <=> UDP-glucuronate. UDP-glucose + H2O + 2 NAD+ <=> UDP-glucuronate + 2 NADH + 2 H+ (R00286, EC 1.1.1.22). Catalysed by UDPglucose 6-dehydrogenase: RGI145_05535.
Step 2: UDP-glucuronate <=> UDP-D-galacturonate (R01385, EC 5.1.3.6). Catalysed by UDP-glucuronate 4-epimerase: RGI145_18005.

[Citrate cycle (TCA cycle, Krebs cycle) (module M00009, partly present)]
Step 1: Acetyl-CoA + Oxaloacetate <=> Citrate. Reaction R00351 (RGI145_11905, RGI145_19875, RGI145_17530), as in step 1 of module M00010.
Step 2: Citrate <=> Isocitrate. Reaction R01325 (RGI145_05930, RGI145_21700), as in step 2 of module M00010. Then: Reaction R01900 (RGI145_05930, RGI145_21700), as in step 2 of module M00010. Alternatively: Reaction R01324 (RGI145_05930, RGI145_21700), as in step 2 of module M00010.
Step 3: Isocitrate <=> 2-Oxoglutarate. Reaction R01899 (RGI145_13225), as in step 3 of module M00010. Then: Reaction R00268 (RGI145_13225), as in step 3 of module M00010. Alternatively: Reaction R00267 (RGI145_13225), as in step 3 of module M00010.
Step 4: 2-Oxoglutarate + Enzyme N6-(lipoyl)lysine => [Dihydrolipoyllysine-residue succinyltransferase] S-succinyldihydrolipoyllysine. 2-Oxoglutarate + Thiamin diphosphate <=> 3-Carboxy-1-hydroxypropyl-ThPP + CO2 (R00621, EC 1.2.4.2). Catalysed by 2-oxoglutarate dehydrogenase E1 component: RGI145_15965. Then: 3-Carboxy-1-hydroxypropyl-ThPP + Enzyme N6-(lipoyl)lysine <=> [Dihydrolipoyllysine-residue succinyltransferase] S-succinyldihydrolipoyllysine + Thiamin diphosphate (R03316, EC 1.2.4.2). Catalysed by 2-oxoglutarate dehydrogenase E1 component: RGI145_15965. Alternatively: 2-Oxoglutarate + Enzyme N6-(lipoyl)lysine <=> [Dihydrolipoyllysine-residue succinyltransferase] S-succinyldihydrolipoyllysine + CO2 (R01700, EC 1.2.4.2). Catalysed by 2-oxoglutarate dehydrogenase E1 component: RGI145_15965.
Step 5: [Dihydrolipoyllysine-residue succinyltransferase] S-succinyldihydrolipoyllysine => Succinyl-CoA + Enzyme N6-(dihydrolipoyl)lysine. Succinyl-CoA + Enzyme N6-(dihydrolipoyl)lysine <=> CoA + [Dihydrolipoyllysine-residue succinyltransferase] S-succinyldihydrolipoyllysine (R02570, EC 2.3.1.61). Catalysed by 2-oxoglutarate dehydrogenase E2 component (dihydrolipoamide succinyltransferase): RGI145_15960.
Step 6: Enzyme N6-(dihydrolipoyl)lysine <=> Enzyme N6-(lipoyl)lysine. Enzyme N6-(dihydrolipoyl)lysine + NAD+ <=> Enzyme N6-(lipoyl)lysine + NADH + H+ (R07618, EC 1.8.1.4). Catalysed by dihydrolipoyl dehydrogenase: RGI145_08980, RGI145_15915.
Step 7: Succinyl-CoA <=> Succinate. ATP + Succinate + CoA <=> ADP + Orthophosphate + Succinyl-CoA (R00405, EC 6.2.1.5). Catalysed by succinyl-CoA synthetase alpha subunit: RGI145_15970; succinyl-CoA synthetase beta subunit: RGI145_15975.
Step 8: Succinate <=> Fumarate. Quinone + Succinate <=> Hydroquinone + Fumarate (R02164, EC 1.3.5.1). Catalysed by succinate dehydrogenase flavoprotein subunit: RGI145_16045; succinate dehydrogenase cytochrome b subunit: RGI145_16035; succinate dehydrogenase membrane anchor subunit: RGI145_16040.
Step 9: Fumarate <=> (S)-Malate. (S)-Malate <=> Fumarate + H2O (R01082, EC 4.2.1.2). Catalysed by fumarate hydratase, class I: RGI145_12845; fumarate hydratase, class II: fumC (RGI145_12865).
Step 10: (S)-Malate <=> Oxaloacetate. Reaction R00342 (RGI145_15980), as in step 6 of module M00012.

[Reductive pentose phosphate cycle (Calvin cycle) (module M00165, partly present)]
Step 1: CO2 + D-Ribulose 1,5-bisphosphate <=> 3-Phospho-D-glycerate. Reaction R00024. No gene is listed for this step.
Step 2: 3-Phospho-D-glycerate <=> 3-Phospho-D-glyceroyl phosphate. Reaction R01512 (pgk), as in step 7 of module M00001.
Step 3: 3-Phospho-D-glyceroyl phosphate <=> D-Glyceraldehyde 3-phosphate. Reaction R01061 (RGI145_07005), as in step 6 of module M00001.
Step 4: D-Glyceraldehyde 3-phosphate <=> Glycerone phosphate. Reaction R01015 (RGI145_09040), as in step 5 of module M00001.
Step 5: D-Glyceraldehyde 3-phosphate + Glycerone phosphate <=> D-Fructose 1,6-bisphosphate. Reaction R01068 (RGI145_16575, RGI145_10825), as in step 4 of module M00001.
Step 6: D-Fructose 1,6-bisphosphate <=> D-Fructose 6-phosphate. D-Fructose 1,6-bisphosphate + H2O <=> D-Fructose 6-phosphate + Orthophosphate (R00762, EC 3.1.3.11). Catalysed by fructose-1,6-bisphosphatase II / sedoheptulose-1,7-bisphosphatase: RGI145_06970.
Step 7: D-Fructose 6-phosphate + D-Glyceraldehyde 3-phosphate <=> D-Erythrose 4-phosphate + D-Xylulose 5-phosphate. Reaction R01067 (RGI145_07010, RGI145_22310, RGI145_22315), as in step 1 of module M00007.
Step 8: D-Erythrose 4-phosphate + Glycerone phosphate <=> Sedoheptulose 1,7-bisphosphate. Sedoheptulose 1,7-bisphosphate <=> Glycerone phosphate + D-Erythrose 4-phosphate (R01829, EC 4.1.2.13). Catalysed by fructose-bisphosphate aldolase, class II: RGI145_16575; fructose-bisphosphate aldolase, class I: RGI145_10825.
Step 9: From the product of step 7: D-Erythrose 4-phosphate + D-Fructose 6-phosphate <=> Sedoheptulose 7-phosphate + D-Glyceraldehyde 3-phosphate. Reaction R08575 (RGI145_02565), as in step 2 of module M00007.
Step 10: From the product of step 8: Sedoheptulose 1,7-bisphosphate <=> Sedoheptulose 7-phosphate. Sedoheptulose 1,7-bisphosphate + H2O <=> Sedoheptulose 7-phosphate + Orthophosphate (R01845, EC 3.1.3.11, 3.1.3.37). Catalysed by fructose-1,6-bisphosphatase II / sedoheptulose-1,7-bisphosphatase: RGI145_06970.
Step 11: Sedoheptulose 7-phosphate + D-Glyceraldehyde 3-phosphate <=> D-Ribose 5-phosphate + D-Xylulose 5-phosphate. Reaction R01641 (RGI145_07010, RGI145_22310, RGI145_22315), as in step 3 of module M00007.
Step 12: D-Ribose 5-phosphate <=> D-Ribulose 5-phosphate. Reaction R01056 (RGI145_08810), as in step 5 of module M00007.
Step 13: From the product of step 11: D-Xylulose 5-phosphate <=> D-Ribulose 5-phosphate. Reaction R01529 (RGI145_04115), as in step 4 of module M00007.
Step 14: D-Ribulose 5-phosphate <=> D-Ribulose 1,5-bisphosphate. Reaction R01523. No gene is listed for this step.

[Cobalamin biosynthesis, anaerobic, uroporphyrinogen III => sirohydrochlorin => cobyrinate a,c-diamide (module M00924, partly present)]
Step 1: Uroporphyrinogen III <=> Precorrin 2. 2 S-Adenosyl-L-methionine + Uroporphyrinogen III <=> 2 S-Adenosyl-L-homocysteine + Precorrin 2 (R03194, EC 2.1.1.107). Catalysed by uroporphyrin-III C-methyltransferase / precorrin-2 dehydrogenase / sirohydrochlorin ferrochelatase: RGI145_04680; uroporphyrin-III C-methyltransferase: RGI145_03930.
Step 2: Precorrin 2 <=> Sirohydrochlorin. Precorrin 2 + NAD+ <=> Sirohydrochlorin + NADH + H+ (R03947, EC 1.3.1.76). Catalysed by uroporphyrin-III C-methyltransferase / precorrin-2 dehydrogenase / sirohydrochlorin ferrochelatase: RGI145_04680.
Step 3: Sirohydrochlorin <=> Cobalt-sirohydrochlorin. Reaction R05807. No gene is listed for this step.
Step 4: Cobalt-sirohydrochlorin <=> Cobalt-factor III. Cobalt-sirohydrochlorin + S-Adenosyl-L-methionine <=> Cobalt-factor III + S-Adenosyl-L-homocysteine (R05808, EC 2.1.1.151). Catalysed by precorrin-2/cobalt-factor-2 C20-methyltransferase: RGI145_06840.
Step 5: Cobalt-factor III <=> Cobalt-precorrin 4. Reaction R11580. No gene is listed for this step.
Step 6: Cobalt-precorrin 4 <=> Cobalt-precorrin 5A. Cobalt-precorrin 4 + S-Adenosyl-L-methionine <=> Cobalt-precorrin 5A + S-Adenosyl-L-homocysteine (R05810, EC 2.1.1.271). Catalysed by precorrin-4/cobalt-precorrin-4 C11-methyltransferase: RGI145_06815.
Step 7: Cobalt-precorrin 5A <=> Cobalt-precorrin 5B. Cobalt-precorrin 5A + H2O <=> Cobalt-precorrin 5B + Acetaldehyde (R07772, EC 3.7.1.12). Catalysed by cobalt-precorrin 5A hydrolase: RGI145_06820.
Step 8: Cobalt-precorrin 5B <=> Cobalt-precorrin 6. Cobalt-precorrin 5B + S-Adenosyl-L-methionine <=> Cobalt-precorrin 6 + S-Adenosyl-L-homocysteine (R07773, EC 2.1.1.195). Catalysed by cobalt-precorrin-5B (C1)-methyltransferase: RGI145_06810.
Step 9: Cobalt-precorrin 6 <=> Cobalt-dihydro-precorrin 6. Cobalt-precorrin 6 + NADH + H+ <=> Cobalt-dihydro-precorrin 6 + NAD+ (R05812, EC 1.3.1.106). Catalysed by precorrin-6A/cobalt-precorrin-6A reductase: RGI145_06830.
Step 10: Cobalt-dihydro-precorrin 6 <=> Cobalt-precorrin 7. Cobalt-dihydro-precorrin 6 + S-Adenosyl-L-methionine <=> Cobalt-precorrin 7 + S-Adenosyl-L-homocysteine + CO2 (R07774, EC 2.1.1.196). Catalysed by precorrin-6B C5,15-methyltransferase / cobalt-precorrin-6B C5,C15-methyltransferase: RGI145_06825.
Step 11: Cobalt-precorrin 7 <=> Cobalt-precorrin 8. Cobalt-precorrin 7 + S-Adenosyl-L-methionine <=> Cobalt-precorrin 8 + S-Adenosyl-L-homocysteine (R07775, EC 2.1.1.289). Catalysed by precorrin-6B C5,15-methyltransferase / cobalt-precorrin-6B C5,C15-methyltransferase: RGI145_06825.
Step 12: Cobalt-precorrin 8 <=> Cobyrinate (R05814, EC 5.4.99.60). Catalysed by precorrin-8X/cobalt-precorrin-8 methylmutase: cobH (RGI145_06845).
Step 13: Cobyrinate <=> Cob(II)yrinate a,c diamide. Cobyrinate + 2 L-Glutamine + 2 ATP + 2 H2O <=> Cob(II)yrinate a,c diamide + 2 L-Glutamate + 2 ADP + 2 Orthophosphate (R05815, EC 6.3.5.11). Catalysed by cobyrinic acid a,c-diamide synthase: RGI145_06805.

[Tetrahydrofolate biosynthesis, GTP => THF (module M00126, partly present)]
Step 1: GTP <=> Formamidopyrimidine nucleoside triphosphate. Reaction R00428 (RGI145_04810), as in step 1 of module M00988.
Step 2: Formamidopyrimidine nucleoside triphosphate <=> 2,5-Diaminopyrimidine nucleoside triphosphate. Reaction R05046 (RGI145_04810), as in step 2 of module M00988.
Step 3: 2,5-Diaminopyrimidine nucleoside triphosphate <=> 2,5-Diamino-6-(5'-triphosphoryl-3',4'-trihydroxy-2'-oxopentyl)-amino-4-oxopyrimidine. Reaction R05048 (RGI145_04810), as in step 3 of module M00988.
Step 4: 2,5-Diamino-6-(5'-triphosphoryl-3',4'-trihydroxy-2'-oxopentyl)-amino-4-oxopyrimidine <=> 7,8-Dihydroneopterin 3'-triphosphate. Reaction R04639 (RGI145_04810), as in step 4 of module M00988.
Step 5: 7,8-Dihydroneopterin 3'-triphosphate <=> Dihydroneopterin phosphate. Reaction R04638. No gene is listed for this step.
Step 6: Dihydroneopterin phosphate <=> 7,8-Dihydroneopterin. Reaction R04621. No gene is listed for this step.
